Butanoate metabolism in Escherichia coli PA9
Subsystem of AGORA2 Escherichia coli PA9, a genome-scale metabolic model of Escherichia coli PA9, version 2.01. It holds 8 reactions and 7 genes.

- (S)-3-hydroxybutanoyl-CoA(4-) <=> (R)-3-hydroxybutanoyl-CoA(4-) in the cytosol. (S)-3-Hydroxybutanoyl-coa[c] 3-epimerase (EC 5.1.2.3), encoded by ECPA9_RS10205 or ECPA9_RS02470.
- Acetoacetyl-CoA + Acetate <=> Acetoacetate + Acetyl-CoA in the cytosol. Acetyl-CoA:acetoacetyl-CoA transferase, reversible (EC 2.8.3.8), encoded by ECPA9_RS14195 and ECPA9_RS14195.
- Acetate + Butanoyl-CoA <=> Acetyl-CoA + Butyrate in the cytosol. Acetyl-CoA:butyrate-CoA transferase, reversible (EC 2.8.3.8), encoded by ECPA9_RS14195 and ECPA9_RS14195.
- FAD + glutaryl-CoA(5-) + H+ => crotonoyl-CoA(4-) + CO2 + FADH2 in the cytosol. glutaryl-CoA dehydrogenase (EC 1.3.8.6), no gene assigned.
- crotonoyl-CoA(4-) + H+ + NADH <=> Butanoyl-CoA + NAD+ in the cytosol. acyl-CoA dehydrogenase (butanoyl-CoA) (EC 1.3.8.1), encoded by ECPA9_RS23245.
- D-Malate + NAD+ => CO2 + NADH + Pyruvate in the cytosol. malate decarboxylating oxidoreductase (decarboxylating) (EC 1.1.1.83), encoded by ECPA9_RS13600 and ECPA9_RS13600.
- H2O + NAD+ + Succinic semialdehyde <=> 2 H+ + NADH + Succinate in the cytosol. succinate-semialdehyde dehydrogenase (NAD), reversible (EC 1.2.1.16, 1.2.1.24), encoded by ECPA9_RS15250.
- H2O + NADP+ + Succinic semialdehyde <=> 2 H+ + NADPH + Succinate in the cytosol. succinate-semialdehyde dehydrogenase (NADP), reversible (EC 1.2.1.16), encoded by ECPA9_RS08520.

Genes: ECPA9_RS10205, ECPA9_RS02470, ECPA9_RS14195, ECPA9_RS23245, ECPA9_RS13600, ECPA9_RS15250, ECPA9_RS08520